Aminobacterium_colombiense_DSM_12261_SEED_model (Waschina/gapseqEval): Cysteine and methionine metabolism
Organism: Aminobacterium colombiense DSM 12261
7 reactions and 8 genes.
The model file names no subsystems; reactions are grouped by the subsystem or pathway that their identifiers have in BiGG, VMH, KEGG or MetaCyc, so a group may be only a fragment of its pathway.

reaction | equation | compartment | EC | gene rule | PMID
acetyl CoA L serine O acetyltransferase | Acetyl-CoA + L-Serine -> CoA + O-Acetyl-L-serine | cytosol_0 | 2.3.1.30 | fig|572547.3.peg.98 | -
O3 acetyl L serine hydrogen sulfide 2 amino 2 carboxyethyltransferase | H2S + O-Acetyl-L-serine -> Acetate + L-Cysteine | cytosol_0 | 2.5.1.47, 2.5.1.65 | fig|572547.3.peg.97 | -
L Cysteine hydrogen sulfide lyase deaminating pyruvate forming | H2O + L-Cysteine -> NH3 + Pyruvate + H+ + H2S | cytosol_0 | 4.1.99.1, 4.4.1.1, 4.4.1.28 | fig|572547.3.peg.121 | -
ATP L methionine S adenosyltransferase | H2O + ATP + L-Methionine -> Phosphate + PPi + S-Adenosyl-L-methionine + H+ | cytosol_0 | 2.5.1.6 | fig|572547.3.peg.154 | -
S adenosyl L methionine carboxy lyase 5 deoxy 5 adenosyl3 aminopropylmethylsulfonium forming | S-Adenosyl-L-methionine + H+ -> CO2 + S-Adenosylmethioninamine | cytosol_0 | 4.1.1.50 | fig|572547.3.peg.590 | -
S-Adenosylmethioninamine:putrescine 3-aminopropyltransferase | Putrescine + S-Adenosylmethioninamine -> H+ + 5-Methylthioadenosine + Spermidine | cytosol_0 | 2.5.1.16 | fig|572547.3.peg.356 | -
S-Adenosyl-L-homocysteine hydrolase | H2O + S-Adenosyl-homocysteine <-> Homocysteine + Adenosine | cytosol_0 | 3.3.1.1 | fig|572547.3.peg.1067 or fig|572547.3.peg.1405 | -